Nucleotide metabolism - Corynebacterium macginleyi
KEGG pathway cmf01232
Organism: Corynebacterium macginleyi (Prokaryotes > Bacteria > Actinomycetota > Corynebacterium)
Projected from a reference pathway through KEGG orthologs, so not all of it need apply to this organism.
Class: Pathway map

## Deoxyribonucleotide biosynthesis, ADP/GDP/CDP/UDP => dATP/dGTP/dCTP/dUTP (module M00053, complete in this genome)
(1) ADP => dADP. dADP + Thioredoxin disulfide + H2O <=> Thioredoxin + ADP (R02017, EC 1.17.4.1). Catalysed by ribonucleoside-diphosphate reductase alpha chain: nrdE (GWO64_002730); ribonucleoside-diphosphate reductase beta chain: nrdF (GWO64_002740), nrdF (GWO64_011725).
(2) dADP <=> dATP. ATP + dADP <=> ADP + dATP (R01137, EC 2.7.4.6). Catalysed by nucleoside-diphosphate kinase: ndk (GWO64_003280).
(3) New starting compound: GDP => dGDP. dGDP + Thioredoxin disulfide + H2O <=> GDP + Thioredoxin (R02019, EC 1.17.4.1). Catalysed by ribonucleoside-diphosphate reductase alpha chain: nrdE; ribonucleoside-diphosphate reductase beta chain: nrdF.
(4) dGDP <=> dGTP. ATP + dGDP <=> ADP + dGTP (R01857, EC 2.7.4.6). Catalysed by nucleoside-diphosphate kinase: ndk.
(5) New starting compound: CDP => dCDP. dCDP + Thioredoxin disulfide + H2O <=> Thioredoxin + CDP (R02024, EC 1.17.4.1). Catalysed by ribonucleoside-diphosphate reductase alpha chain: nrdE; ribonucleoside-diphosphate reductase beta chain: nrdF.
(6) dCDP <=> dCTP. ATP + dCDP <=> ADP + dCTP (R02326, EC 2.7.4.6). Catalysed by nucleoside-diphosphate kinase: ndk.
(7) New starting compound: UDP <=> dUDP. dUDP + Thioredoxin disulfide + H2O <=> Thioredoxin + UDP (R02018, EC 1.17.4.1). Catalysed by ribonucleoside-diphosphate reductase alpha chain: nrdE; ribonucleoside-diphosphate reductase beta chain: nrdF.
(8) dUDP <=> dUTP. ATP + dUDP <=> ADP + dUTP (R02331, EC 2.7.4.6). Catalysed by nucleoside-diphosphate kinase: ndk.

## Pyrimidine deoxyribonucleotide biosynthesis, UDP => dTTP (module M00938, complete in this genome)
(1) UDP <=> dUDP. Reaction R02018 (nrdE, nrdF), as in step 7 of module M00053.
(2) dUDP <=> dUTP. Reaction R02331 (ndk), as in step 8 of module M00053.
(3) dUTP => dUMP. dUTP + H2O <=> dUMP + Diphosphate (R02100, EC 3.6.1.23). Catalysed by dUTP diphosphatase: dut (GWO64_005285).
(4) dUMP => dTMP. dUMP + 5,10-Methylenetetrahydrofolate <=> Dihydrofolate + dTMP (R02101, EC 2.1.1.45). Catalysed by thymidylate synthase: GWO64_008490. Alternatively: 5,10-Methylenetetrahydrofolate + dUMP + NADPH + H+ <=> Tetrahydrofolate + dTMP + NADP+ (R06613, EC 2.1.1.148). Catalysed by thymidylate synthase (FAD): GWO64_004975.
(5) dTMP => dTDP. ATP + dTMP <=> ADP + dTDP (R02094, EC 2.7.4.9). Catalysed by dTMP kinase: GWO64_009040.
(6) dTDP <=> dTTP. ATP + dTDP <=> ADP + dTTP (R02093, EC 2.7.4.6). Catalysed by nucleoside-diphosphate kinase: ndk.

## Guanine ribonucleotide biosynthesis, IMP => GDP,GTP (module M00050, complete in this genome)
(1) IMP => Xanthosine 5'-phosphate. IMP + NAD+ + H2O <=> Xanthosine 5'-phosphate + NADH + H+ (R01130, EC 1.1.1.205). Catalysed by IMP dehydrogenase: guaB (GWO64_002565), GWO64_002570.
(2) Xanthosine 5'-phosphate => GMP. ATP + Xanthosine 5'-phosphate + Ammonia <=> AMP + Diphosphate + GMP (R01230, EC 6.3.5.2). Catalysed by GMP synthase (glutamine-hydrolysing): guaA (GWO64_002575). Alternatively: ATP + Xanthosine 5'-phosphate + L-Glutamine + H2O <=> AMP + Diphosphate + GMP + L-Glutamate (R01231, EC 6.3.5.2). Catalysed by GMP synthase (glutamine-hydrolysing): guaA.
(3) GMP <=> GDP. ATP + GMP <=> ADP + GDP (R00332, EC 2.7.4.8). Catalysed by guanylate kinase: gmk (GWO64_005755).
(4) GDP <=> GTP. ATP + GDP <=> ADP + GTP (R00330, EC 2.7.4.6). Catalysed by nucleoside-diphosphate kinase: ndk.

## Adenine ribonucleotide biosynthesis, IMP => ADP,ATP (module M00049, complete in this genome)
(1) IMP => N6-(1,2-Dicarboxyethyl)-AMP. GTP + IMP + L-Aspartate <=> GDP + Orthophosphate + N6-(1,2-Dicarboxyethyl)-AMP (R01135, EC 6.3.4.4). Catalysed by adenylosuccinate synthase: GWO64_010805.
(2) N6-(1,2-Dicarboxyethyl)-AMP => AMP. N6-(1,2-Dicarboxyethyl)-AMP <=> Fumarate + AMP (R01083, EC 4.3.2.2). Catalysed by adenylosuccinate lyase: GWO64_010290.
(3) AMP <=> ADP. ATP + AMP <=> 2 ADP (R00127, EC 2.7.4.3). Catalysed by adenylate kinase: GWO64_002330.
(4) ADP <=> ATP. ATP + NDP <=> ADP + Nucleoside triphosphate (R00331, EC 2.7.4.6). Catalysed by nucleoside-diphosphate kinase: ndk.

## Adenine ribonucleotide degradation, AMP => Urate (module M00958, partly present)
(1) AMP => IMP. Reaction R00181. No gene is listed for this step.
(2) IMP => Inosine. IMP + H2O <=> Inosine + Orthophosphate (R01126, EC 3.1.3.5). Catalysed by 5'-nucleotidase: GWO64_005500; 5'-nucleotidase: GWO64_003845.
(3) From the substrate of step 1: AMP => Adenosine. AMP + H2O <=> Adenosine + Orthophosphate (R00183, EC 3.1.3.5). Catalysed by 5'-nucleotidase: GWO64_005500; 5'-nucleotidase: GWO64_003845.
(4) Adenosine => Inosine. Adenosine + H2O <=> Inosine + Ammonia (R01560, EC 3.5.4.4). Catalysed by adenosine deaminase: GWO64_009840; purine-nucleoside/S-methyl-5'-thioadenosine phosphorylase / adenosine deaminase: pgeF (GWO64_004295).
(5) Inosine <=> Hypoxanthine. Inosine + Orthophosphate <=> Hypoxanthine + alpha-D-Ribose 1-phosphate (R01863, EC 2.4.2.1). Catalysed by purine-nucleoside phosphorylase: deoD (GWO64_001890); purine-nucleoside/S-methyl-5'-thioadenosine phosphorylase / adenosine deaminase: pgeF.
(6) Hypoxanthine => Xanthine. Reaction R01768 or R01769. No gene is listed for this step.
(7) Xanthine => Urate. Reaction R02103 or R02107. No gene is listed for this step.

## Pyrimidine ribonucleotide biosynthesis, UMP => UDP/UTP,CDP/CTP (module M00052, partly present)
(1) UMP <=> UDP. ATP + UMP <=> ADP + UDP (R00158, EC 2.7.4.22). Catalysed by uridylate kinase: GWO64_004770.
(2) UDP <=> UTP. ATP + UDP <=> ADP + UTP (R00156, EC 2.7.4.6). Catalysed by nucleoside-diphosphate kinase: ndk.
(3) UTP => CTP. Reaction R00571 or R00573. No gene is listed for this step.
(4) CTP <=> CDP. ATP + CDP <=> ADP + CTP (R00570, EC 2.7.4.6). Catalysed by nucleoside-diphosphate kinase: ndk.

## Guanine ribonucleotide degradation, GMP => Urate (module M00959, partly present)
(1) GMP => Guanosine. GMP + H2O <=> Guanosine + Orthophosphate (R01227, EC 3.1.3.5). Catalysed by 5'-nucleotidase: GWO64_005500; 5'-nucleotidase: GWO64_003845.
(2) Guanosine <=> Guanine. Guanosine + Orthophosphate <=> Guanine + alpha-D-Ribose 1-phosphate (R02147, EC 2.4.2.1). Catalysed by purine-nucleoside phosphorylase: deoD; purine-nucleoside/S-methyl-5'-thioadenosine phosphorylase / adenosine deaminase: pgeF.
(3) Guanine => Xanthine. Reaction R01676. No gene is listed for this step.
(4) Xanthine => Urate. Reaction R02103 or R02107. No gene is listed for this step.

## Further reactions
* AMP => Adenine. AMP + H2O <=> Adenine + D-Ribose 5-phosphate (R00182, EC 3.2.2.4). Catalysed by AMP nucleosidase: amn (GWO64_000355).
* Adenine <=> AMP. AMP + Diphosphate <=> Adenine + 5-Phospho-alpha-D-ribose 1-diphosphate (R00190, EC 2.4.2.7). Catalysed by adenine phosphoribosyltransferase: GWO64_005490.
* Hypoxanthine => IMP. IMP + Diphosphate <=> Hypoxanthine + 5-Phospho-alpha-D-ribose 1-diphosphate (R01132, EC 2.4.2.8). Catalysed by hypoxanthine phosphoribosyltransferase: hpt (GWO64_010530).
* dGTP => Deoxyguanosine. dGTP + H2O <=> Deoxyguanosine + Triphosphate (R01856, EC 3.1.5.1). Catalysed by dGTPase: GWO64_003695.
* dGMP => Deoxyguanosine. dGMP + H2O <=> Deoxyguanosine + Orthophosphate (R01968, EC 3.1.3.5). Catalysed by 5'-nucleotidase: GWO64_005500; 5'-nucleotidase: GWO64_003845.
* Deoxyguanosine <=> Guanine. Deoxyguanosine + Orthophosphate <=> Guanine + 2-Deoxy-D-ribose 1-phosphate (R01969, EC 2.4.2.1). Catalysed by purine-nucleoside phosphorylase: deoD.
* Guanine => GMP. GMP + Diphosphate <=> Guanine + 5-Phospho-alpha-D-ribose 1-diphosphate (R01229, EC 2.4.2.8). Catalysed by hypoxanthine phosphoribosyltransferase: hpt.
* dGMP <=> dGDP. ATP + dGMP <=> ADP + dGDP (R02090, EC 2.7.4.8). Catalysed by guanylate kinase: gmk.
* Uracil => UMP. UMP + Diphosphate <=> Uracil + 5-Phospho-alpha-D-ribose 1-diphosphate (R00966, EC 2.4.2.9). Catalysed by uracil phosphoribosyltransferase: upp (GWO64_009815); pyrimidine operon attenuation protein / uracil phosphoribosyltransferase: pyrR (GWO64_005720).
* UMP => Uridine. UMP + H2O <=> Uridine + Orthophosphate (R00963, EC 3.1.3.5). Catalysed by 5'-nucleotidase: GWO64_005500; 5'-nucleotidase: GWO64_003845.
* Uridine => Uracil. Uridine + H2O <=> Uracil + D-Ribose (R01080, EC 3.2.2.3). Catalysed by inosine/uridine nucleosidase: GWO64_009225.
* CMP => Cytidine. CMP + H2O <=> Cytidine + Orthophosphate (R00511, EC 3.1.3.5). Catalysed by 5'-nucleotidase: GWO64_005500; 5'-nucleotidase: GWO64_003845.
* CMP <=> CDP. ATP + CMP <=> ADP + CDP (R00512, EC 2.7.4.25). Catalysed by CMP/dCMP kinase: GWO64_006420.
* Cytidine => Uridine. Cytidine + H2O <=> Uridine + Ammonia (R01878, EC 3.5.4.5). Catalysed by cytidine deaminase: GWO64_009775.
* dUMP => dUDP. ATP + dUMP <=> ADP + dUDP (R02098, EC 2.7.4.9). Catalysed by dTMP kinase: GWO64_009040.
* dUMP => Deoxyuridine. dUMP + H2O <=> Deoxyuridine + Orthophosphate (R02102, EC 3.1.3.5). Catalysed by 5'-nucleotidase: GWO64_005500; 5'-nucleotidase: GWO64_003845.
* dCMP => Deoxycytidine. dCMP + H2O <=> Deoxycytidine + Orthophosphate (R01664, EC 3.1.3.5). Catalysed by 5'-nucleotidase: GWO64_005500; 5'-nucleotidase: GWO64_003845.
* dCMP <=> dCDP. ATP + dCMP <=> ADP + dCDP (R01665, EC 2.7.4.25). Catalysed by CMP/dCMP kinase: GWO64_006420.
* Deoxycytidine => Deoxyuridine. Deoxycytidine + H2O <=> Deoxyuridine + Ammonia (R02485, EC 3.5.4.5). Catalysed by cytidine deaminase: GWO64_009775.
* dCTP => dUTP. dCTP + H2O <=> dUTP + Ammonia (R02325, EC 3.5.4.13). Catalysed by dCTP deaminase: GWO64_011035.
* dTMP => Thymidine. dTMP + H2O <=> Thymidine + Orthophosphate (R01569, EC 3.1.3.5). Catalysed by 5'-nucleotidase: GWO64_005500; 5'-nucleotidase: GWO64_003845.
* Thymidine <=> Thymine. Thymidine + Orthophosphate <=> Thymine + 2-Deoxy-D-ribose 1-phosphate (R01570, EC 2.4.2.4). Catalysed by thymidine phosphorylase: GWO64_009770.
* dTTP => dTMP. dTTP + H2O <=> dTMP + Diphosphate (R11323, EC 3.6.1.-). Catalysed by nucleoside triphosphate pyrophosphatase: maf (GWO64_009730).
* Inosine => Hypoxanthine. Inosine + H2O <=> Hypoxanthine + D-Ribose (R01770, EC 3.2.2.1, 3.2.2.2). Catalysed by purine nucleosidase: GWO64_005980; inosine/uridine nucleosidase: GWO64_009225.
* Adenosine => Adenine. Adenosine + H2O <=> Adenine + D-Ribose (R01245, EC 3.2.2.1). Catalysed by purine nucleosidase: GWO64_005980.
* Adenosine <=> Adenine. Adenosine + Orthophosphate <=> Adenine + alpha-D-Ribose 1-phosphate (R01561, EC 2.4.2.1). Catalysed by purine-nucleoside phosphorylase: deoD; purine-nucleoside/S-methyl-5'-thioadenosine phosphorylase / adenosine deaminase: pgeF.
* Xanthine => Xanthosine 5'-phosphate. Xanthosine 5'-phosphate + Diphosphate <=> Xanthine + 5-Phospho-alpha-D-ribose 1-diphosphate (R02142, EC 2.4.2.8). Catalysed by hypoxanthine phosphoribosyltransferase: hpt.
* Xanthosine 5'-phosphate => Xanthosine. Xanthosine 5'-phosphate + H2O <=> Xanthosine + Orthophosphate (R02719, EC 3.1.3.5). Catalysed by 5'-nucleotidase: GWO64_005500; 5'-nucleotidase: GWO64_003845.
* Xanthosine => Xanthine. Xanthosine + H2O <=> Xanthine + D-Ribose (R02143, EC 3.2.2.1). Catalysed by purine nucleosidase: GWO64_005980.
* Xanthosine <=> Xanthine. Xanthosine + Orthophosphate <=> Xanthine + alpha-D-Ribose 1-phosphate (R02297, EC 2.4.2.1). Catalysed by purine-nucleoside phosphorylase: deoD.
* UTP => UMP. UTP + H2O <=> UMP + Diphosphate (R00662, EC 3.6.1.-). Catalysed by nucleoside triphosphate pyrophosphatase: maf.
* CTP => CMP. CTP + H2O <=> CMP + Diphosphate (R00515, EC 3.6.1.-). Catalysed by nucleoside triphosphate pyrophosphatase: maf.
* Guanosine => Guanine. Guanosine + H2O <=> Guanine + D-Ribose (R01677, EC 3.2.2.1). Catalysed by purine nucleosidase: GWO64_005980.
* XTP => Xanthosine 5'-phosphate. XTP + H2O <=> Xanthosine 5'-phosphate + Diphosphate (R02720, EC 3.6.1.66). Catalysed by XTP/dITP diphosphohydrolase: rdgB (GWO64_002805).
* dIDP <=> dITP. ATP + dIDP <=> ADP + dITP (R03530, EC 2.7.4.6). Catalysed by nucleoside-diphosphate kinase: ndk.
* dITP => 2'-Deoxyinosine 5'-phosphate. dITP + H2O <=> 2'-Deoxyinosine 5'-phosphate + Diphosphate (R03531, EC 3.6.1.66). Catalysed by XTP/dITP diphosphohydrolase: rdgB.
* 2'-Deoxyinosine 5'-phosphate => Deoxyinosine. 2'-Deoxyinosine 5'-phosphate + H2O <=> Deoxyinosine + Orthophosphate (R12958, EC 3.1.3.5). Catalysed by 5'-nucleotidase: GWO64_005500; 5'-nucleotidase: GWO64_003845.
* Deoxyinosine <=> Hypoxanthine. Deoxyinosine + Orthophosphate <=> Hypoxanthine + 2-Deoxy-D-ribose 1-phosphate (R02748, EC 2.4.2.1). Catalysed by purine-nucleoside phosphorylase: deoD.
* IDP <=> ITP. ATP + IDP <=> ADP + ITP (R00722, EC 2.7.4.6). Catalysed by nucleoside-diphosphate kinase: ndk.
* dAMP <=> dADP. ATP + dAMP <=> ADP + dADP (R01547, EC 2.7.4.3). Catalysed by adenylate kinase: GWO64_002330.
* dAMP => Deoxyadenosine. dAMP + H2O <=> Deoxyadenosine + Orthophosphate (R02088, EC 3.1.3.5). Catalysed by 5'-nucleotidase: GWO64_005500; 5'-nucleotidase: GWO64_003845.
* Deoxyadenosine => Deoxyinosine. Deoxyadenosine + H2O <=> Deoxyinosine + Ammonia (R02556, EC 3.5.4.4). Catalysed by adenosine deaminase: GWO64_009840.
* Deoxyadenosine <=> Adenine. Deoxyadenosine + Orthophosphate <=> Adenine + 2-Deoxy-D-ribose 1-phosphate (R02557, EC 2.4.2.1). Catalysed by purine-nucleoside phosphorylase: deoD.

## Modules complete in this genome
* Adenine ribonucleotide biosynthesis, IMP => ADP,ATP (M00049)
* Guanine ribonucleotide biosynthesis, IMP => GDP,GTP (M00050)
* Deoxyribonucleotide biosynthesis, ADP/GDP/CDP/UDP => dATP/dGTP/dCTP/dUTP (M00053)
* Pyrimidine deoxyribonucleotide biosynthesis, UDP => dTTP (M00938)
